Ribosome - Salmonella enterica subsp. enterica serovar Typhi Ty2
KEGG pathway stt03010
Organism: Salmonella enterica subsp. enterica serovar Typhi Ty2 (Prokaryotes > Bacteria > Enterobacteria > Salmonella)
Genes are placed on KEGG's reference pathway by orthology. The organism may not use every step.
Class: Genetic Information Processing > Translation

Genes
* t0252: 16S ribosomal RNA [K01977]
* t2615: 16S ribosomal RNA [K01977]
* t3310: 16S ribosomal RNA [K01977]
* t3454: 16S ribosomal RNA [K01977]
* t3493: 16S ribosomal RNA [K01977]
* t3630: 16S ribosomal RNA [K01977]
* t4106: 16S ribosomal RNA [K01977]
* t0254: 23S ribosomal RNA [K01980]
* t2612: 23S ribosomal RNA [K01980]
* t3307: 23S ribosomal RNA [K01980]
* t3452: 23S ribosomal RNA [K01980]
* t3490: 23S ribosomal RNA [K01980]
* t3628: 23S ribosomal RNA [K01980]
* t4108: 23S ribosomal RNA [K01980]
* t4649: 5S ribosomal RNA [K01985]
* t4650: 5S ribosomal RNA [K01985]
* t4651: 5S ribosomal RNA [K01985]
* t4652: 5S ribosomal RNA [K01985]
* t4653: 5S ribosomal RNA [K01985]
* t4654: 5S ribosomal RNA [K01985]
* t4655: 5S ribosomal RNA [K01985]
* rrfF (t4656): 5S ribosomal RNA [K01985]
* rpsA (t1953): 30S ribosomal protein S1 [K02945]
* rpsB (t0217): 30S ribosomal protein S2 [K02967]
* rpsC (t4071): 30S ribosomal subunit protein S3 [K02982]
* rpsD (t4089): 30S ribosomal subunit protein S4 [K02986]
* rpsE (t4082): 30S ribosomal subunit protein S5 [K02988]
* rpsF (t4442): 30s ribosomal protein S6 [K02990]
* rpsG (t4058): 30S ribosomal subunit protein S7 [K02992]
* rpsH (t4079): 30S ribosomal subunit protein S8 [K02994]
* rpsI (t3260): 30S ribosomal subunit protein S9 [K02996]
* rpsJ (t4064): 30S ribosomal subunit protein S10 [K02946]
* rpsK (t4088): 30S ribosomal subunit protein S11 [K02948]
* rpsL (t4057): 30S ribosomal subunit protein S12 [K02950]
* rpsM (t4087): 30S ribosomal subunit protein S13 [K02952]
* rpsN (t4078): 30S ribosomal subunit protein S14 [K02954]
* rpsO (t3201): 30S ribosomal subunit protein S15 [K02956]
* rpsP (t2631): 30S ribosomal subunit protein S16 [K02959]
* rpsQ (t4074): 30S ribosomal subunit protein S17 [K02961]
* rpsR (t4444): 30s ribosomal subunit protein S18 [K02963]
* rpsS (t4069): 30S ribosomal subunit protein S19 [K02965]
* rpsT (t0045): 30S ribosomal protein S20 [K02968]
* rpsU (t3129): 30S ribosomal subunit protein S21 [K02970]
* rplA (t3477): 50S ribosomal subunit protein L1 [K02863]
* rplB (t4068): 50S ribosomal subunit protein L2 [K02886]
* rplC (t4065): 50S ribosomal subunit protein L3 [K02906]
* rplD (t4066): 50S ribosomal subunit protein L4 [K02926]
* rplE (t4077): 50S ribosomal subunit protein L5 [K02931]
* rplF (t4080): 50S ribosomal subunit protein L6 [K02933]
* rplI (t4445): 50S ribosomal subunit protein L9 [K02939]
* rplJ (t3476): 50S ribosomal subunit protein L10 [K02864]
* rplK (t3478): 50S ribosomal subunit protein L11 [K02867]
* rplL (t3475): 50S ribosomal subunit protein L7/L12 [K02935]
* rplM (t3261): 50S ribosomal subunit protein L13 [K02871]
* rplN (t4075): 50S ribosomal subunit protein L14 [K02874]
* rplO (t4084): 50S ribosomal subunit protein L15 [K02876]
* rplP (t4072): 50S ribosomal subunit protein L16 [K02878]
* rplQ (t4091): 50S ribosomal subunit protein L17 [K02879]
* rplR (t4081): 50S ribosomal subunit protein L18 [K02881]
* rplS (t2628): 50S ribosomal subunit protein L19 [K02884]
* rplT (t1216): 50S ribosomal subunit protein L20 [K02887]
* rplU (t3221): 50S ribosomal subunit protein L21 [K02888]
* rplV (t4070): 50S ribosomal subunit protein L22 [K02890]
* rplW (t4067): 50S ribosomal subunit protein L23 [K02892]
* rplX (t4076): 50S ribosomal subunit protein L24 [K02895]
* rplY (t0630): 50S ribosomal protein L25 [K02897]
* rpmA (t3220): 50S ribosomal subunit protein L27 [K02899]
* rpmB (t3790): 50S ribosomal subunit protein L28 [K02902]
* rpmC (t4073): 50S ribosomal subunit protein L29 [K02904]
* rpmD (t4083): 50S ribosomal subunit protein L30 [K02907]
* rpmE (t2391): putative 50S ribosomal protein L31 [K02909]
* rpmE (t3522): 50S ribosomal protein L31 [K02909]
* rpmF (t1729): 50S ribosomal protein L32 [K02911]
* rpmG (t3791): 50S ribosomal subunit protein L33 [K02913]
* rpmH (t3680): 50S ribosomal protein l34 [K02914]
* rpmI (t1215): 50S ribosomal subunit protein L35 [K02916]
* rpmJ (t2390): putative 50S ribosomal protein L36 [K02919]
* rpmJ (t4086): 50S ribosomal subunit protein L36 [K02919]
